One subsystem of AGORA2 Staphylococcus aureus M1224, a genome-scale metabolic model of Staphylococcus aureus M1224, version 2.01: 3 reactions and 8 genes.

reaction | equation | compartment | EC | gene rule | PMID
Superoxide Dismutase | 2 proton + 2 superoxide -> Hydrogen peroxide + O2 | cytosol | 1.15.1.1 | (WWC_RS11415 or WWC_RS04480) or (WWC_RS11415 or WWC_RS04480) | -
hydrogen peroxide reductase (thioredoxin) | Hydrogen peroxide + Reduced thioredoxin -> 2 Water + Oxidized thioredoxin | cytosol | 1.11.1.7 | WWC_RS07865 or WWC_RS16505 or WWC_RS09380 or WWC_RS07895 or WWC_RS13430 | -
Hydrogen-Peroxide:Hydrogen-Peroxide Oxidoreductase Ec:1.11.1.6 | 2 Hydrogen peroxide -> 2 Water + O2 | cytosol | 1.11.1.6 | WWC_RS10370 | -

Genes: WWC_RS11415, WWC_RS04480, WWC_RS07865, WWC_RS16505, WWC_RS09380, WWC_RS07895, WWC_RS13430, WWC_RS10370

Subsystem: ROS detoxification